One subsystem of minimal_trustworthy_baseline_v1 (nk17111025-hub/ATCC23270-GEM), a genome-scale metabolic model of an organism or community that the file does not name: 4 reactions.
The model file names no subsystems; reactions are grouped by the subsystem or pathway that their identifiers have in BiGG, VMH, KEGG or MetaCyc, so a group may be only a fragment of its pathway.

reaction | equation | compartment | EC | gene rule | PMID
Acetyl-CoA carboxylase | ATP + Acetyl-CoA + HCO3 <=> H+ + Orthophosphate + ADP + Malonyl-CoA | cytoplasm | 6.4.1.2 | - | -
Malonyl-CoA-ACP transacylase | Malonyl-CoA + ACP <=> CoA + Malonyl-ACP | cytoplasm | 2.3.1.-, 2.3.1.0, 2.3.1.39 | - | -
Malonyl-ACP decarboxylase | H+ + Malonyl-ACP => CO2 + Acetyl-ACP | cytoplasm | 2.3.1, 4.1.1.87 | - | - Closed in the default model.
Acetyl-CoA ACP transacylase | Acetyl-CoA + ACP => CoA + Acetyl-ACP | cytoplasm | 2.3.1.-, 2.3.1.179, 2.3.1.180 | - | -

Subsystem: Membrane Lipid Metabolism